One subsystem of Psychrobacter_sp_S18_bc14_testmultiplegenomes (TheMEMOLab/SalmonMicrobialGenomeAtlas_SMGA), a genome-scale metabolic model of an organism or community that the file does not name: 10 reactions and 11 genes.
The model file names no subsystems; reactions are grouped by the subsystem or pathway that their identifiers have in BiGG, VMH, KEGG or MetaCyc, so a group may be only a fragment of its pathway.

1. chitobiose N acetylglucosaminohydrolase, EC 3.2.1.52
   H2O + N,N'-diacetylchitobiose → 2 N-Acetyl-D-glucosamine  (cytosol)
   Genes: Psychrobacter_sp._S18_bc14__testmultiplegenomes.RAST.CDS.2818

2. D Glucosamine 1 phosphate 1 6 phosphomutase, EC 5.4.2.10
   D-Glucosamine 1-phosphate ⇌ D-Glucosamine 6-phosphate  (cytosol)
   Genes: Psychrobacter_sp._S18_bc14__testmultiplegenomes.RAST.CDS.344 or Psychrobacter_sp._S18_bc14__testmultiplegenomes.RAST.CDS.343

3. UDP N acetylmuramate NADP plus oxidoreductase, EC 1.1.1.158, 1.3.1.98
   NADP+ + UDP-N-acetylmuramate ⇌ H+ + NADPH + UDP-N-acetyl-3-O-(1-carboxyvinyl)-D-glucosamine  (cytosol)
   Genes: Psychrobacter_sp._S18_bc14__testmultiplegenomes.RAST.CDS.440

4. Acetyl CoA D glucosamine 1 phosphate N acetyltransferase, EC 2.3.1.157
   Acetyl-CoA + D-Glucosamine 1-phosphate → H+ + CoA + N-Acetyl-D-glucosamine 1-phosphate  (cytosol)
   Genes: Psychrobacter_sp._S18_bc14__testmultiplegenomes.RAST.CDS.2187 and Psychrobacter_sp._S18_bc14__testmultiplegenomes.RAST.CDS.2187

5. UTP N acetyl alpha D glucosamine 1 phosphate uridylyltransferase, EC 2.7.7.23
   UTP + N-Acetyl-D-glucosamine 1-phosphate → Diphosphate + UDP-N-acetyl-D-glucosamine  (cytosol)
   Genes: Psychrobacter_sp._S18_bc14__testmultiplegenomes.RAST.CDS.2187 and Psychrobacter_sp._S18_bc14__testmultiplegenomes.RAST.CDS.2187

6. UDP N acetyl D glucosamine 2 epimerase, EC 3.2.1.183, 5.1.3.14
   H2O + UDP-N-acetyl-D-glucosamine → UDP + N-Acetyl-D-mannosamine  (cytosol)
   Genes: Psychrobacter_sp._S18_bc14__testmultiplegenomes.RAST.CDS.2514

7. phosphoenolpyruvate N acetyl D mannosamine C 1 carboxyvinyltransferase phosphate hydrolysing 2 carboxy 2 oxoethyl forming, EC 2.5.1.56, 4.1.3.19
   H2O + Phosphoenolpyruvate + N-Acetyl-D-mannosamine → Phosphate + N-Acetylneuraminate  (cytosol)
   Genes: Psychrobacter_sp._S18_bc14__testmultiplegenomes.RAST.CDS.2516

8. UDP N acetyl D glucosamine 4 epimerase, EC 5.1.3.2, 5.1.3.7
   UDP-N-acetyl-D-glucosamine ⇌ UDP-N-acetyl-D-galactosamine  (cytosol)
   Genes: Psychrobacter_sp._S18_bc14__testmultiplegenomes.RAST.CDS.3303

9. UDP N acetyl D glucosamine NAD plus 6 oxidoreductase, EC 1.1.1.136
   H2O + 2 NAD+ + UDP-N-acetyl-D-glucosamine ⇌ 3 H+ + 2 NADH + udpagaurnt  (cytosol)
   Genes: Psychrobacter_sp._S18_bc14__testmultiplegenomes.RAST.CDS.3302

10. Phosphoenolpyruvate UDP N acetyl D glucosamine 1 carboxyvinyl transferase, EC 2.5.1.7
   Phosphoenolpyruvate + UDP-N-acetyl-D-glucosamine → Phosphate + UDP-N-acetyl-3-O-(1-carboxyvinyl)-D-glucosamine  (cytosol)
   Genes: Psychrobacter_sp._S18_bc14__testmultiplegenomes.RAST.CDS.1920 or Psychrobacter_sp._S18_bc14__testmultiplegenomes.RAST.CDS.1919

Subsystem: Amino sugar and nucleotide sugar metabolism